De Novo Triacylglycerol Biosynthesis TG(22:0/16:1(9Z)/22:2(13Z,16Z)) (SMP0019667, PW020542)

Organism: Homo sapiens
Category: Metabolic

Description:
A triglyceride (TG, triacylglycerol, TAG, or triacylglyceride) is an ester derived from glycerol and three fatty acids. Triglycerides are the main constituents of body fat in humans and other animals, as well as vegetable fat. They are also present in the blood to enable the bidirectional transference of adipose fat and blood glucose from the liver, and are a major component of human skin oils. (Wikipedia) De novo biosynthesis of triglycerides is also known as the phosphatidic acid pathway, and it is mainly associated with the liver and adipose tissue. All membrane-localized enzymes are coloured dark green in the image. First, dihydroxyacetone phosphate (or glycerone phosphate) from glycolysis is used by the cytosolic enzyme glycerol-3-phosphate dehydrogenase [NAD(+)] to synthesize sn-glycerol 3-phosphate. Second, the mitochondrial outer membrane enzyme glycerol-3-phosphate acyltransferase esterifies an acyl-group to the sn-1 position of sn-glycerol 3-phosphate to form 1-acyl-sn-glycerol 3-phosphate (lysophosphatidic acid or LPA). The next three steps are localized to the endoplasmic reticulum membrane. The enzyme 1-acyl-sn-glycerol-3-phosphate acyltransferase converts LPA into phosphatidic acid (1,2-diacyl-sn-glycerol 3-phosphate) by esterifying an acyl-group to the sn-2 position of the glycerol backbone. Next, magnesium-dependent phosphatidate phosphatase catalyzes the conversion of phosphatidic acid into diacylglycerol. Last, the enzyme diacylglycerol O-acyltransferase synthesizes triacylglycerol from diacylglycerol and a fatty acyl-CoA.

Steps:
1. NADH + Dihydroxyacetone phosphate + Hydrogen Ion => NAD + Glycerol 3-phosphate; catalysed by Glycerol-3-phosphate dehydrogenase [NAD(+)], cytoplasmic (GPD1)
2. Docosanoyl-CoA + Glycerol 3-phosphate => Coenzyme A + LPA(22:0/0:0); catalysed by Glycerol-3-phosphate acyltransferase 1, mitochondrial (GPAM)
3. Palmitoleyl-CoA + LPA(22:0/0:0) => Coenzyme A + PA(22:0/16:1(9Z)); catalysed by 1-acyl-sn-glycerol-3-phosphate acyltransferase alpha (AGPAT1)
4. Water + PA(22:0/16:1(9Z)) => DG(22:0/16:1(9Z)/0:0) + Phosphate; catalysed by Phosphatidate phosphatase LPIN1 (LPIN1)
5. DG(22:0/16:1(9Z)/0:0) + Docosadienoyl-CoA => Coenzyme A + TG(22:0/16:1(9Z)/22:2(13Z,16Z)); catalysed by Diacylglycerol O-acyltransferase 1 (DGAT1)

Linked pathways:
Glycolysis via Dihydroxyacetone phosphate

Proteins:
Glycerol-3-phosphate acyltransferase 1, mitochondrial (GPAM, Q9HCL2); Glycerol-3-phosphate dehydrogenase [NAD(+)], cytoplasmic (GPD1, P21695); 1-acyl-sn-glycerol-3-phosphate acyltransferase alpha (AGPAT1, Q99943); Diacylglycerol O-acyltransferase 1 (DGAT1, O75907); Phosphatidate phosphatase LPIN1 (LPIN1, Q14693)

Metabolites:
Coenzyme A; DG(22:0/16:1(9Z)/0:0); Dihydroxyacetone phosphate; Docosadienoyl-CoA; Docosanoyl-CoA; Glycerol 3-phosphate; Hydrogen Ion; LPA(22:0/0:0); NAD; NADH; PA(22:0/16:1(9Z)); Palmitoleyl-CoA; Phosphate; TG(22:0/16:1(9Z)/22:2(13Z,16Z)); Water

References:
PMID 18238778, PMID 21873652, PMID 16214399, PMID 8944226, PMID 24549054, PMID 7772607, PMID 14702039, PMID 17974005